One subsystem of blankName (saracardoso/Metabolic_Models), a genome-scale metabolic model of Homo sapiens: 67 reactions and 17 genes.

- AMP + butyryl-CoA + PPi <=> ATP + butyrate + CoA in the cytosol. MAR00156 (EC 6.2.1.2), encoded by ACSM3 or ACSM2B or ACSM1 or ACSM5 or ACSM2A or ACSM4.
- AMP + pentanoyl-CoA + PPi <=> ATP + CoA + valeric acid in the cytosol. MAR00165 (EC 6.2.1.2), encoded by ACSM3 or ACSM2B or ACSM1 or ACSM5 or ACSM2A or ACSM4.
- AMP + hexanoyl-CoA + PPi <=> ATP + CoA + hexanoic acid in the cytosol. MAR00168 (EC 6.2.1.2), encoded by ACSM3 or ACSM2B or ACSM1 or ACSM5 or ACSM2A or ACSM4.
- AMP + heptanoyl-CoA + PPi => ATP + CoA + heptylic acid in the cytosol. MAR00171 (EC 6.2.1.2), encoded by ACSM3 or ACSM2B or ACSM1 or ACSM5 or ACSM2A or ACSM4. Closed in the default model.
- AMP + octanoyl-CoA + PPi <=> ATP + CoA + octanoic acid in the cytosol. MAR00174 (EC 6.2.1.2), encoded by ACSM3 or ACSM2B or ACSM1 or ACSM5 or ACSM2A or ACSM4.
- AMP + nonanoyl-CoA + PPi => ATP + CoA + nonanoic acid in the cytosol. MAR00177 (EC 6.2.1.2), encoded by ACSM3 or ACSM2B or ACSM1 or ACSM5 or ACSM2A or ACSM4. Closed in the default model.
- AMP + decanoyl-CoA + PPi <=> ATP + CoA + decanoic acid in the cytosol. MAR00180 (EC 6.2.1.2), encoded by ACSM3 or ACSM2B or ACSM1 or ACSM5 or ACSM2A or ACSM4.
- AMP + PPi + undecanoyl-CoA => ATP + CoA + undecylic acid in the cytosol. MAR00184 (EC 6.2.1.2), encoded by ACSM3 or ACSM2B or ACSM1 or ACSM5 or ACSM2A or ACSM4. Closed in the default model.
- AMP + lauroyl-CoA + PPi => ATP + CoA + lauric acid in the cytosol. MAR00188 (EC 6.2.1.3), encoded by ACSL4 or ACSBG1 or ACSL3 or ACSBG2 or SLC27A2 or ACSL1 or ACSL6 or ACSL5 or MEIKIN. Closed in the default model.
- AMP + PPi + tridecanoyl-CoA <=> ATP + CoA + tridecylic acid in the cytosol. MAR00192 (EC 6.2.1.3), encoded by ACSL4 or ACSBG1 or ACSL3 or ACSBG2 or SLC27A2 or ACSL1 or ACSL6 or ACSL5 or MEIKIN.
- AMP + myristoyl-CoA + PPi => ATP + CoA + myristic acid in the cytosol. MAR00196 (EC 6.2.1.3), encoded by ACSL4 or ACSBG1 or ACSL3 or ACSBG2 or SLC27A2 or ACSL1 or ACSL6 or ACSL5 or MEIKIN. Closed in the default model.
- (9E)-tetradecenoic acid + ATP + CoA <=> (9E)-tetradecenoyl-CoA + AMP + PPi in the cytosol. MAR00200 (EC 6.2.1.3), encoded by ACSL4 or ACSBG1 or ACSL3 or ACSBG2 or SLC27A2 or ACSL1 or ACSL6 or ACSL5 or MEIKIN.
- (7Z)-tetradecenoic acid + ATP + CoA => (7Z)-tetradecenoyl-CoA + AMP + PPi in the cytosol. MAR00204 (EC 6.2.1.3), encoded by ACSL4 or ACSBG1 or ACSL3 or ACSBG2 or SLC27A2 or ACSL1 or ACSL6 or ACSL5 or MEIKIN. Closed in the default model.
- 5-tetradecenoyl-CoA + AMP + PPi <=> ATP + CoA + physeteric acid in the cytosol. MAR00209 (EC 6.2.1.3), encoded by ACSL4 or ACSBG1 or ACSL3 or ACSBG2 or SLC27A2 or ACSL1 or ACSL6 or ACSL5 or MEIKIN.
- AMP + pentadecanoyl-CoA + PPi <=> ATP + CoA + pentadecylic acid in the cytosol. MAR00213 (EC 6.2.1.3), encoded by ACSL4 or ACSBG1 or ACSL3 or ACSBG2 or SLC27A2 or ACSL1 or ACSL6 or ACSL5 or MEIKIN.
- AMP + palmitoyl-CoA + PPi <=> ATP + CoA + palmitate in the cytosol. MAR00217 (EC 6.2.1.3), encoded by ACSL4 or ACSBG1 or ACSL3 or ACSBG2 or SLC27A2 or ACSL1 or ACSL6 or ACSL5 or MEIKIN. PMID 8584017, 10548543, 17379924, 17681178, 10548543.
- AMP + palmitoleoyl-CoA + PPi <=> ATP + CoA + palmitolate in the cytosol. MAR00226 (EC 6.2.1.3), encoded by ACSL4 or ACSBG1 or ACSL3 or ACSBG2 or SLC27A2 or ACSL1 or ACSL6 or ACSL5 or MEIKIN. PMID 8584017, 9784915, 10479480.
- 7-hexadecenoyl-CoA + AMP + PPi => 7-palmitoleic acid + ATP + CoA in the cytosol. MAR00233 (EC 6.2.1.3), encoded by ACSL4 or ACSBG1 or ACSL3 or ACSBG2 or SLC27A2 or ACSL1 or ACSL6 or ACSL5 or MEIKIN. Closed in the default model.
- AMP + heptadecanoyl-CoA + PPi <=> ATP + CoA + margaric acid in the cytosol. MAR00237 (EC 6.2.1.3), encoded by ACSL4 or ACSBG1 or ACSL3 or ACSBG2 or SLC27A2 or ACSL1 or ACSL6 or ACSL5 or MEIKIN.
- (10Z)-heptadecenoic acid + ATP + CoA <=> (10Z)-heptadecenoyl-CoA + AMP + PPi in the cytosol. MAR00241 (EC 6.2.1.3), encoded by ACSL4 or ACSBG1 or ACSL3 or ACSBG2 or SLC27A2 or ACSL1 or ACSL6 or ACSL5 or MEIKIN.
- 9-heptadecenoyl-CoA + AMP + PPi => 9-heptadecylenic acid + ATP + CoA in the cytosol. MAR00245 (EC 6.2.1.3), encoded by ACSL4 or ACSBG1 or ACSL3 or ACSBG2 or SLC27A2 or ACSL1 or ACSL6 or ACSL5 or MEIKIN. Closed in the default model.
- AMP + PPi + stearoyl-CoA <=> ATP + CoA + stearate in the cytosol. MAR00249 (EC 6.2.1.3), encoded by ACSL4 or ACSBG1 or ACOT2 or ACSL3 or ACSBG2 or SLC27A2 or ACSL1 or ACSL6 or ACOT4 or ACSL5 or MEIKIN. PMID 8584017.
- (13Z)-octadecenoic acid + ATP + CoA => (13Z)-octadecenoyl-CoA + AMP + PPi in the cytosol. MAR00255 (EC 6.2.1.3), encoded by ACSL4 or ACSBG1 or ACSL3 or ACSBG2 or SLC27A2 or ACSL1 or ACSL6 or ACSL5 or MEIKIN. Closed in the default model.
- (13Z)-octadecenoyl-CoA + AMP + PPi => (7Z)-octadecenoic acid + ATP + CoA in the cytosol. MAR00271 (EC 6.2.1.3), encoded by ACSL4 or ACSBG1 or ACSL3 or ACSBG2 or SLC27A2 or ACSL1 or ACSL6 or ACSL5 or MEIKIN. Closed in the default model.
- AMP + cis-vaccenoyl-CoA + PPi <=> ATP + cis-vaccenic acid + CoA in the cytosol. MAR00259 (EC 6.2.1.3), encoded by ACSL4 or ACSBG1 or ACSL3 or ACSBG2 or SLC27A2 or ACSL1 or ACSL6 or ACSL5 or MEIKIN.
- ATP + CoA + oleate => AMP + oleoyl-CoA + PPi in the cytosol. MAR00263 (EC 6.2.1.3), encoded by ACSL4 or ACSBG1 or ACSL3 or ACSBG2 or SLC27A2 or ACSL1 or ACSL6 or ACSL5 or MEIKIN. PMID 8584017. Closed in the default model.
- (9E)-octadecenoyl-CoA + AMP + PPi => ATP + CoA + elaidate in the cytosol. MAR00267 (EC 6.2.1.3), encoded by ACSL4 or ACSBG1 or ACSL3 or ACSBG2 or SLC27A2 or ACSL1 or ACSL6 or ACSL5 or MEIKIN. Closed in the default model.
- (6Z,9Z)-octadecadienoic acid + ATP + CoA => (6Z,9Z)-octadecadienoyl-CoA + AMP + PPi in the cytosol. MAR00275 (EC 6.2.1.3), encoded by ACSL4 or ACSBG1 or ACSL3 or ACSBG2 or SLC27A2 or ACSL1 or ACSL6 or ACSL5 or MEIKIN. Closed in the default model.
- AMP + nonadecanoyl-CoA + PPi <=> ATP + CoA + nonadecylic acid in the cytosol. MAR00279 (EC 6.2.1.3), encoded by ACSL4 or ACSBG1 or ACSL3 or ACSBG2 or SLC27A2 or ACSL1 or ACSL6 or ACSL5 or MEIKIN.
- AMP + eicosanoyl-CoA + PPi <=> ATP + CoA + eicosanoate in the cytosol. MAR00283 (EC 6.2.1.3), encoded by ACSL4 or ACSBG1 or ACSL3 or ACSBG2 or SLC27A2 or ACSL1 or ACSL6 or ACSL5 or MEIKIN.
- (13Z)-eicosenoic acid + ATP + CoA <=> (13Z)-eicosenoyl-CoA + AMP + PPi in the cytosol. MAR00289 (EC 6.2.1.3), encoded by ACSL4 or ACSBG1 or ACSL3 or ACSBG2 or SLC27A2 or ACSL1 or ACSL6 or ACSL5 or MEIKIN.
- (11Z)-eicosenoyl-CoA + AMP + PPi <=> ATP + cis-gondoic acid + CoA in the cytosol. MAR00293 (EC 6.2.1.3), encoded by ACSL4 or ACSBG1 or ACSL3 or ACSBG2 or SLC27A2 or ACSL1 or ACSL6 or ACSL5 or MEIKIN.
- 9-eicosenoic acid + ATP + CoA <=> 9-eicosenoyl-CoA + AMP + PPi in the cytosol. MAR00297 (EC 6.2.1.3), encoded by ACSL4 or ACSBG1 or ACSL3 or ACSBG2 or SLC27A2 or ACSL1 or ACSL6 or ACSL5 or MEIKIN.
- (8Z,11Z)-eicosadienoyl-CoA + AMP + PPi => 8,11-eicosadienoic acid + ATP + CoA in the cytosol. MAR00301 (EC 6.2.1.3), encoded by ACSL4 or ACSBG1 or ACSL3 or ACSBG2 or SLC27A2 or ACSL1 or ACSL6 or ACSL5 or MEIKIN. Closed in the default model.
- (5Z,8Z,11Z)-eicosatrienoyl-CoA + AMP + PPi <=> ATP + CoA + mead acid in the cytosol. MAR00305 (EC 6.2.1.3), encoded by ACSL4 or ACSBG1 or ACSL3 or ACSBG2 or SLC27A2 or ACSL1 or ACSL6 or ACSL5 or MEIKIN.
- AMP + heneicosanoyl-CoA + PPi <=> ATP + CoA + henicosanoic acid in the cytosol. MAR00309 (EC 6.2.1.3), encoded by ACSL4 or ACSBG1 or ACSL3 or ACSBG2 or SLC27A2 or ACSL1 or ACSL6 or ACSL5 or MEIKIN.
- AMP + docosanoyl-CoA + PPi <=> ATP + behenic acid + CoA in the cytosol. MAR00313 (EC 6.2.1.3), encoded by ACSL4 or ACSBG1 or ACSL3 or ACSBG2 or SLC27A2 or ACSL1 or ACSL6 or ACSL5 or MEIKIN.
- (13Z)-docosenoyl-CoA + AMP + PPi <=> ATP + cis-erucic acid + CoA in the cytosol. MAR00319 (EC 6.2.1.3), encoded by ACSL4 or ACSBG1 or ACSL3 or ACSBG2 or SLC27A2 or ACSL1 or ACSL6 or ACSL5 or MEIKIN.
- (11Z)-docosenoyl-CoA + AMP + PPi <=> ATP + cis-cetoleic acid + CoA in the cytosol. MAR00323 (EC 6.2.1.3), encoded by ACSL4 or ACSBG1 or ACSL3 or ACSBG2 or SLC27A2 or ACSL1 or ACSL6 or ACSL5 or MEIKIN.
- AMP + PPi + tricosanoyl-CoA <=> ATP + CoA + tricosanoic acid in the cytosol. MAR00327 (EC 6.2.1.3), encoded by ACSL4 or ACSBG1 or ACSL3 or ACSBG2 or SLC27A2 or ACSL1 or ACSL6 or ACSL5 or MEIKIN.
- AMP + PPi + tetracosanoyl-CoA => ATP + CoA + lignocerate in the cytosol. MAR00331 (EC 6.2.1.3), encoded by ACSL4 or ACSBG1 or ACSL3 or ACSBG2 or SLC27A2 or ACSL1 or ACSL6 or ACSL5 or MEIKIN. Closed in the default model.
- (15Z)-tetracosenoyl-CoA + AMP + PPi <=> ATP + CoA + nervonic acid in the cytosol. MAR00337 (EC 6.2.1.3), encoded by ACSL4 or ACSBG1 or ACSL3 or ACSBG2 or SLC27A2 or ACSL1 or ACSL6 or ACSL5 or MEIKIN.
- AMP + hexacosanoyl-CoA + PPi <=> ATP + cerotic acid + CoA in the cytosol. MAR00341 (EC 6.2.1.3), encoded by ACSL4 or ACSBG1 or ACSL3 or ACSBG2 or SLC27A2 or ACSL1 or ACSL6 or ACSL5 or MEIKIN.
- AMP + hexacosenoyl-CoA + PPi <=> ATP + CoA + ximenic acid in the cytosol. MAR00345 (EC 6.2.1.3), encoded by ACSL4 or ACSBG1 or ACSL3 or ACSBG2 or SLC27A2 or ACSL1 or ACSL6 or ACSL5 or MEIKIN.
- AMP + linolenoyl-CoA + PPi <=> ATP + CoA + linolenate in the cytosol. MAR00349 (EC 6.2.1.3), encoded by ACSL4 or ACSBG1 or ACSL3 or ACSBG2 or SLC27A2 or ACSL1 or ACSL6 or ACSL5 or MEIKIN.
- (6Z,9Z,12Z,15Z)-octadecatetraenoyl-CoA + AMP + PPi => ATP + CoA + stearidonic acid in the cytosol. MAR00353 (EC 6.2.1.3), encoded by ACSL4 or ACSBG1 or ACSL3 or ACSBG2 or SLC27A2 or ACSL1 or ACSL6 or ACSL5 or MEIKIN. Closed in the default model.
- (8Z,11Z,14Z,17Z)-eicosatetraenoyl-CoA + AMP + PPi <=> ATP + CoA + omega-3-arachidonic acid in the cytosol. MAR00357 (EC 6.2.1.3), encoded by ACSL4 or ACSBG1 or ACSL3 or ACSBG2 or SLC27A2 or ACSL1 or ACSL6 or ACSL5 or MEIKIN.
- (5Z,8Z,11Z,14Z,17Z)-eicosapentaenoyl-CoA + AMP + PPi => ATP + CoA + EPA in the cytosol. MAR00361 (EC 6.2.1.3), encoded by ACSL4 or ACSBG1 or ACSL3 or ACSBG2 or SLC27A2 or ACSL1 or ACSL6 or ACSL5 or MEIKIN. PMID 10479480, 9784915, 10479480, 9784915. Closed in the default model.
- (7Z,10Z,13Z,16Z,19Z)-docosapentaenoyl-CoA + AMP + PPi <=> ATP + CoA + DPA in the cytosol. MAR00365 (EC 6.2.1.3), encoded by ACSL4 or ACSBG1 or ACSL3 or ACSBG2 or SLC27A2 or ACSL1 or ACSL6 or ACSL5 or MEIKIN.
- (9Z,12Z,15Z,18Z,21Z)-TPA + ATP + CoA => (9Z,12Z,15Z,18Z,21Z)-tetracosapentaenoyl-CoA + AMP + PPi in the cytosol. MAR00369 (EC 6.2.1.3), encoded by ACSL4 or ACSBG1 or ACSL3 or ACSBG2 or SLC27A2 or ACSL1 or ACSL6 or ACSL5 or MEIKIN. Closed in the default model.
- (6Z,9Z,12Z,15Z,18Z,21Z)-THA + ATP + CoA <=> (6Z,9Z,12Z,15Z,18Z,21Z)-tetracosahexaenoyl-CoA + AMP + PPi in the cytosol. MAR00373 (EC 6.2.1.3), encoded by ACSL4 or ACSBG1 or ACSL3 or ACSBG2 or SLC27A2 or ACSL1 or ACSL6 or ACSL5 or MEIKIN. PMID 9784915, 9784915.
- (4Z,7Z,10Z,13Z,16Z,19Z)-docosahexaenoyl-CoA + AMP + PPi <=> ATP + CoA + DHA in the cytosol. MAR00377 (EC 6.2.1.3), encoded by ACSL4 or ACSBG1 or ACSL3 or ACSBG2 or SLC27A2 or ACSL1 or ACSL6 or ACSL5 or MEIKIN.
- (11Z,14Z,17Z)-eicosatrienoic acid + ATP + CoA <=> (11Z,14Z,17Z)-eicosatrienoyl-CoA + AMP + PPi in the cytosol. MAR00381 (EC 6.2.1.3), encoded by ACSL4 or ACSBG1 or ACSL3 or ACSBG2 or SLC27A2 or ACSL1 or ACSL6 or ACSL5 or MEIKIN.
- 13,16,19-docosatrienoic acid + ATP + CoA <=> 13,16,19-docosatrienoyl-CoA + AMP + PPi in the cytosol. MAR00385 (EC 6.2.1.3), encoded by ACSL4 or ACSBG1 or ACSL3 or ACSBG2 or SLC27A2 or ACSL1 or ACSL6 or ACSL5 or MEIKIN.
- 10,13,16,19-docosatetraenoic acid + ATP + CoA <=> 10,13,16,19-docosatetraenoyl-CoA + AMP + PPi in the cytosol. MAR00389 (EC 6.2.1.3), encoded by ACSL4 or ACSBG1 or ACSL3 or ACSBG2 or SLC27A2 or ACSL1 or ACSL6 or ACSL5 or MEIKIN.
- 12,15,18,21-tetracosatetraenoic acid + ATP + CoA => 12,15,18,21-tetracosatetraenoyl-CoA + AMP + PPi in the cytosol. MAR00393 (EC 6.2.1.3), encoded by ACSL4 or ACSBG1 or ACSL3 or ACSBG2 or SLC27A2 or ACSL1 or ACSL6 or ACSL5 or MEIKIN. Closed in the default model.
- AMP + linoleoyl-CoA + PPi => ATP + CoA + linoleate in the cytosol. MAR00397 (EC 6.2.1.3), encoded by ACSL4 or ACSBG1 or ACSL3 or ACSBG2 or SLC27A2 or ACSL1 or ACSL6 or ACSL5 or MEIKIN. PMID 8584017. Closed in the default model.
- AMP + gamma-linolenoyl-CoA + PPi <=> ATP + CoA + gamma-linolenate in the cytosol. MAR00401 (EC 6.2.1.3), encoded by ACSL4 or ACSBG1 or ACSL3 or ACSBG2 or SLC27A2 or ACSL1 or ACSL6 or ACSL5 or MEIKIN. PMID 8584017.
- AMP + dihomo-gamma-linolenoyl-CoA + PPi <=> ATP + CoA + dihomo-gamma-linolenate in the cytosol. MAR00405 (EC 6.2.1.3), encoded by ACSL4 or ACSBG1 or ACSL3 or ACSBG2 or SLC27A2 or ACSL1 or ACSL6 or ACSL5 or MEIKIN.
- AMP + arachidonyl-CoA + PPi => arachidonate + ATP + CoA in the cytosol. MAR00409 (EC 6.2.1.3), encoded by ACSL4 or ACSBG1 or ACSL3 or ACSBG2 or SLC27A2 or ACSL1 or ACSL6 or ACSL5 or MEIKIN. PMID 8584017, 12525535, 11889465. Closed in the default model.
- (7Z,10Z,13Z,16Z)-docosatetraenoyl-CoA + AMP + PPi <=> adrenic acid + ATP + CoA in the cytosol. MAR00413 (EC 6.2.1.3), encoded by ACSL4 or ACSBG1 or ACSL3 or ACSBG2 or SLC27A2 or ACSL1 or ACSL6 or ACSL5 or MEIKIN.
- (9Z,12Z,15Z,18Z)-TTA + ATP + CoA => (9Z,12Z,15Z,18Z)-tetracosatetraenoyl-CoA + AMP + PPi in the cytosol. MAR00417 (EC 6.2.1.3), encoded by ACSL4 or ACSBG1 or ACSL3 or ACSBG2 or SLC27A2 or ACSL1 or ACSL6 or ACSL5 or MEIKIN. Closed in the default model.
- (6Z,9Z,12Z,15Z,18Z)-TPA + ATP + CoA <=> (6Z,9Z,12Z,15Z,18Z)-tetracosapentaenoyl-CoA + AMP + PPi in the cytosol. MAR00421 (EC 6.2.1.3), encoded by ACSL4 or ACSBG1 or ACSL3 or ACSBG2 or SLC27A2 or ACSL1 or ACSL6 or ACSL5 or MEIKIN. PMID 10479480, 9784915, 10479480, 9784915.
- (4Z,7Z,10Z,13Z,16Z)-DPA + ATP + CoA => (4Z,7Z,10Z,13Z,16Z)-docosapentaenoyl-CoA + AMP + PPi in the cytosol. MAR00425 (EC 6.2.1.3), encoded by ACSL4 or ACSBG1 or ACSL3 or ACSBG2 or SLC27A2 or ACSL1 or ACSL6 or ACSL5 or MEIKIN. Closed in the default model.
- (11Z,14Z)-eicosadienoic acid + ATP + CoA <=> (11Z,14Z)-eicosadienoyl-CoA + AMP + PPi in the cytosol. MAR00429 (EC 6.2.1.3), encoded by ACSL4 or ACSBG1 or ACSL3 or ACSBG2 or SLC27A2 or ACSL1 or ACSL6 or ACSL5 or MEIKIN.
- (13Z,16Z)-docosadienoic acid + ATP + CoA => (13Z,16Z)-docosadienoyl-CoA + AMP + PPi in the cytosol. MAR00433 (EC 6.2.1.3), encoded by ACSL4 or ACSBG1 or ACSL3 or ACSBG2 or SLC27A2 or ACSL1 or ACSL6 or ACSL5 or MEIKIN. Closed in the default model.
- 10,13,16-docosatrienoyl-CoA + AMP + PPi => 10,13,16-docosatriynoic acid + ATP + CoA in the cytosol. MAR00437 (EC 6.2.1.3), encoded by ACSL4 or ACSBG1 or ACSL3 or ACSBG2 or SLC27A2 or ACSL1 or ACSL6 or ACSL5 or MEIKIN. Closed in the default model.

Genes: ACSM3, ACSM2B, ACSM1, ACSM5, ACSM2A, ACSM4, ACSL4, ACSBG1, ACSL3, ACSBG2, SLC27A2, ACSL1, ACSL6, ACSL5, MEIKIN, ACOT2, ACOT4

Subsystem: Fatty acid activation (cytosolic)